Sphingolipid metabolism in Salmonella enterica subsp enterica serovar Agona str 60 O 08
Subsystem of AGORA2 Salmonella enterica subsp enterica serovar Agona str 60 O 08, a genome-scale metabolic model of Salmonella enterica subsp enterica serovar Agona str 60 O 08, version 2.01. It holds 10 reactions and 7 genes.

1. N-Acetyl-D-galactosaminyl-(N-acetylneuraminyl)-D-galactosyl-D-glucosylceramide Hydrolase (AGAGGCERH)
   N-Acetyl-D-galactosaminyl-1,4-beta-N-acetylneuraminyl-2,3-alpha-D- galactosyl-1,4-beta-D-glucosylceramide + H2O <=> N-acetylneuraminate + GA2  (cytosol)
   Genes: SA60_RS19875 or WP_000871527.1

2. (N-Acetylneuraminyl)-D-galactosyl-D-glucosylceramide hydrolase (DGALGCH)
   beta-D-Galactosyl-1,4-beta-D-glucosylceramide + N-acetylneuraminate <=> alpha-N-acetylneuraminosyl-(2->3)-beta-D-galactosyl-(1->4)-beta-D-glucosylceramide(1-) + H2O  (cytosol)
   Genes: SA60_RS19875 or WP_000871527.1

3. Phosphatidate Phosphatase (HMR_0767), EC 3.1.3.4
   ceramide 1-phosphate(2-) + H2O => N-acylsphingosine + phosphate  (cytosol)
   Genes: WP_000830109.1

4. Sphingomyelin Synthase (Homo Sapiens) (SMS)
   N-acylsphingosine + Phosphatidylcholine => diglyceride + sphingomyelin betaine  (cytosol)
   Genes: WP_000458893.1

5. Sphingomyelin Phosphodiesterase (HMR_0795), EC 3.1.4.12
   H2O + sphingomyelin betaine => choline phosphate(1-) + N-acylsphingosine + H+  (cytosol)
   Genes: SA60_RS10805 or WP_000589380.1

6. S-Adenosyl-L-Methionine:Phosphodimethylethanolamine N-Methyltransferase (r0789), EC 2.1.1.103
   Phosphodimethylethanolamine + S-Adenosyl-L-methionine <=> S-Adenosyl-L-homocysteine + choline phosphate(1-)  (cytosol)
   Genes: WP_000138962.1

7. S-Adenosyl-L-Methionine:Methylethanolamine Phosphate N-Methyltransferase (r0788), EC 2.1.1.103
   N-methylethanolaminium phosphate(1-) + S-Adenosyl-L-methionine <=> Phosphodimethylethanolamine + S-Adenosyl-L-homocysteine + 2 H+  (cytosol)
   Genes: WP_000138962.1

8. Phosphatidate Phosphatase (HMR_0775), EC 3.1.3.4
   H2O + sphingosine 1-phosphate(1-) => phosphate + sphingosine(1+)  (cytosol)
   Genes: WP_000830109.1

9. Sialidase, Cytosol (Neu2) (NEU21)
   N-acetylneuraminosyl-D-galactosyl-N-acetyl-D-galactosaminyl-(N-acetylneuraminosyl)-D-galactosyl-D-glucosylceramide dianion + H2O => N-acetylneuraminate + ganglioside GM1  (cytosol)
   Genes: WP_000871527.1 or SA60_RS19875

10. 3-Sn-Phosphatidate Phosphohydrolase Sphingolipid Metabolism (r0787), EC 3.1.3.4
   H2O + (2S,3R)-2-azaniumyl-3-hydroxyoctadecyl phosphate => phosphate + sphinganine(1+)  (cytosol)
   Genes: WP_000830109.1

Genes: SA60_RS19875, WP_000871527.1, WP_000830109.1, SA60_RS10805, WP_000589380.1, WP_000458893.1, WP_000138962.1